Lysine degradation in Paraprevotella clara (metagenomic species pangenome msp_0026)
Subsystem of Gut microbiome atlas model msp_0026, a genome-scale metabolic model of Paraprevotella clara (metagenomic species pangenome msp_0026). It holds 4 reactions.
The model file names no subsystems; reactions are grouped by the subsystem or pathway that their identifiers have in BiGG, VMH, KEGG or MetaCyc, so a group may be only a fragment of its pathway.

1. L-Lysine 2,3-aminomutase (rxn00321), EC 5.4.3.2
   L-Lysine ⇌ L-beta-Lysine  (cytosol)

2. 4-Trimethylammoniobutanal:NAD+ 1-oxidoreductase (rxn02350), EC 1.2.1.3, 1.2.1.47
   H2O + NAD + 4-Trimethylammoniobutanal → NADH + 2 H+ + gamma-butyrobetaine  (cytosol)

3. 5,10-Methylenetetrahydrofolate:glycine hydroxymethyltransferase (rxn02351), EC 2.1.2.1, 4.1.2.-
   Glycine + 4-Trimethylammoniobutanal ⇌ 3-Hydroxy-N6,N6,N6-trimethyl-L-lysine  (cytosol)

4. N6-Acetyl-L-lysine:2-oxoglutarate aminotransferase (rxn02830), EC 2.6.1.39, 2.6.1.65, 2.6.1.-
   2-Oxoglutarate + N6-Acetyl-L-lysine ⇌ L-Glutamate + 2-Oxo-6-acetamidocaproate  (cytosol)